tutorialUniversalDb (SBRG/MetPath): Exchange and demand reactions
Organism: Escherichia coli str. K-12 substr. MG1655
323 reactions.

Boundary reactions, extracellular space, leaves the system: (R)-Propane-1,2-diol; (S)-Propane-1,2-diol; 1,4-alpha-D-glucan; 1,5-Diaminopentane; 2',3'-Cyclic AMP; 2',3'-Cyclic CMP; 2',3'-Cyclic GMP; 2',3'-Cyclic UMP; 2,3-diaminopropionate; Meso-2,6-Diaminoheptanedioate; 2-Dehydro-3-deoxy-D-gluconate; 3,4-Dihydroxyphenylacetaldehyde; 3'-AMP; 3'-cmp; 3'-GMP; 3-hydroxycinnamic acid; 3-Hydroxypropanoate; 3-(3-hydroxy-phenyl)propionate; 3'-UMP; 4-Aminobutanoate; 4-Hydroxyphenylacetaldehyde; 5-Dehydro-D-gluconate; 5-Methylthio-D-ribose; L-alanine-D-glutamate; L-alanine-D-glutamate-meso-2,6-diaminoheptanedioate; L-alanine-D-glutamate-meso-2,6-diaminoheptanedioate-D-alanine; L-alanine-L-glutamate; Acetate; Acetoacetate; Acetaldehyde; N-Acetyl-D-galactosamine; N-Acetyl-D-galactosamine 1-phosphate; N-Acetyl-D-glucosamine; N-Acetyl-D-glucosamine 1-phosphate; N-Acetyl-D-mannosamine; N-Acetylmuramate; N-Acetylneuraminate; 4-Amino-4-deoxy-L-arabinose modified core oligosaccharide lipid A; O-Acetyl-L-serine; Adenine; Adenosine; Adenosylcobalamin; Silver; Agmatine; 2-Oxoglutarate; Beta-Alanine; D-Alanine; L-Alanine; D-Alanyl-D-alanine; D-Allose; Allantoin; AMP; N-Acetyl-D-glucosamine(anhydrous)N-Acetylmuramic acid; L-Arabinose; Arbutin; Aerobactin minus Fe3; Aerobactin; L-Arginine; L-Ascorbate; L-Asparagine; Arsenite; L-Aspartate; Biotin; Butyrate (n-C4:0); Butanesulfonate; Cobinamide; Cadmium; Cys-Gly; Choline; N,N'-diacetylchitobiose; Citrate; Chloramphenicol; CMP; Core oligosaccharide lipid A; Core oligosaccharide lipid A diphosphate; Coprogen; Coprogen unloaded (no Fe(III)); L-Carnitine; D-Carnitine; Cytosine; Cu+; Hydrogen cyanide; Cyanate; D-Cysteine; L-Cysteine; Cytidine; Deoxyadenosine; DAMP; Decanoate (n-C10:0); DCMP; Deoxycytidine; Dodecanoate (n-C12:0); DGMP; Deoxyguanosine; Dihydroxyacetone; DIMP; Deoxyinosine; Dimethyl sulfide; Dimethyl sulfoxide; Dopamine; Doxorubicin; DTMP; DUMP; Deoxyuridine; (enterobacterial common antigen)x4 core oligosaccharide lipid A; Phosphoethanolamine KDO(2)-lipid (A); Enterochelin; Ethanolamine; Ethanesulfonate; Ethanol; D-Fructose 6-phosphate; Formaldehyde; Fe(III)dicitrate; Ferric 2,3-dihydroxybenzoylserine; Fe(III)hydroxamate; Fe(III)hydoxamate, unloaded; Ferrichrome; Ferrichrome minus Fe(III); Fe-enterobactin; Ferroxamine; Ferroxamine minus Fe(3); Formate; D-Fructose; Fructoselysine; D-Fructuronate; L-Fucose; Fumarate; Fusidic acid; D-Glucose 1-phosphate; Sn-Glycero-3-phosphocholine; Sn-Glycero-3-phosphoethanolamine; Glycerophosphoglycerol; Sn-Glycero-3-phospho-1-inositol; Glycerophosphoserine; D-Glucose 6-phosphate; D-Galactose; Beta D-Galactose; Alpha-D-Galactose 1-phosphate; D-Galactarate; D-Galactonate; L-Galactonate; Galactitol; D-Galacturonate; D-Glucosamine; D-Glucosamine 6-phosphate; Gamma-butyrobetaine; GDP; D-Gluconate; D-Glucarate; D-Glucuronate.
Boundary reactions, extracellular space, leaves the system: D-Glucuronate 1-phosphate; L-Glutamine; L-Glutamate; Glycine; D-Glyceraldehyde; Glycine betaine; Glycerol; (R)-Glycerate; Glycerol 2-phosphate; Glycerol 3-phosphate; Glycolate; GMP; Guanosine; Oxidized glutathione; Reduced glutathione; GTP; Guanine; H2; Hydrogen peroxide; Hydrogen sulfide; Hepta-acylated core oligosaccharide lipid A (E. coli); Hepta-acylated KDO(2)-lipid (A); Hexadecanoate (n-C16:0); Hexadecenoate (n-C16:1); Hg2+; L-Histidine; L-Homoserine; Hexanoate (n-C6:0); Hypoxanthine; L-Idonate; L-Isoleucine; IMP; Indole; Myo-Inositol; Inosine; Isethionic acid; KDO(2)-lipid IV(A); D-Lactate; L-Lactate; Lactose; L-Leucine; KDO(2)-lipid (A); Cold adapted KDO(2)-lipid (A); Lipoate; L-Lysine; L-Lyxose; D-Malate; L-Malate; Maltose; Maltohexaose; Maltopentaose; Maltotriose; Maltotetraose; D-Mannose; D-Mannose 6-phosphate; 2(alpha-D-Mannosyl)-D-glycerate; Melibiose; Methanol; D-Methionine; L-Methionine; L-methionine-R-sulfoxide; L-Methionine Sulfoxide; Minocycline; Myo-Inositol hexakisphosphate; S-Methyl-L-methionine; D-Mannitol; Methanesulfonate; Nitrous oxide; Nicotinate; NMN; Nitric oxide; Nitrite; Nitrate; Novobiocin; (O16 antigen)x4 core oligosaccharide lipid A; Superoxide anion; Octadecanoate (n-C18:0); Octadecenoate (n-C18:1); Octanoate (n-C8:0); Ornithine; Orotate; Phenylacetaldehyde; Phenethylamine; L-Phenylalanine; Protoheme; (R)-Pantothenate; Propionate (n-C3:0); Propanal; Phenylpropanoate; Phosphonate; L-Proline; L-Prolinylglycine; Psicoselysine; O-Phospho-L-serine; Putrescine; Pyridoxamine; Pyridoxal; Pyridoxine; Pyruvate; Quinate; Alpha-D-Ribose 5-phosphate; Rifampin; D-Ribose; L-Rhamnose; D-Sorbitol; D-Serine; L-Serine; Shikimate; Sulfur dioxide; Sulfite; Spermidine; Succinate; Sucrose; Sulfoacetate; D-tartrate; L-tartrate; Taurine; Thiocyanate; Thiamin; L-Threonine; L-Threonine O-3-phosphate; Thymine; Thymidine; Trimethylamine; Trimethylamine N-oxide; Trehalose; L-Tryptophan; Thiosulfate; Tetradecanoate (n-C14:0); Tetradecenoate (n-C14:1); Tetracycline; Tyramine; L-Tyrosine; Phosphotyrosine; UDP-N-acetyl-D-glucosamine; UDP-N-acetyl-D-galactosamine; UDPglucose; UDPgalactose; UDP-D-glucuronate; UMP; Uracil; Urea; Uridine; Xanthine; Xanthosine 5'-phosphate; Xanthosine; D-Xylose; L-Xylulose.
Boundary reactions, extracellular space, both ways: Calcium; Cob(I)alamin; Chloride; CO2; Co2+; Cu2+; Fe2+; Fe3+; H+; H2O; Potassium; Magnesium; Mn2+; Molybdate; Sodium; Ammonium; Nickel; O2; Phosphate; Selenate; Selenite; Sulfate; Tungstate; L-Valine; Zinc.